D-erythronate degradation I in an organism or community that the file does not name
Subsystem of Prokaryote_Universal (emmamglass/reconstructor), a genome-scale metabolic model of an organism or community that the file does not name. It holds 3 reactions.
The model file names no subsystems; reactions are grouped by the subsystem or pathway that their identifiers have in BiGG, VMH, KEGG or MetaCyc, so a group may be only a fragment of its pathway.

1. rxn45198_c, EC 2.7.1.220
   ATP + (2R,3R)-2,3,4-trihydroxybutanoate ⇌ ADP + H+ + 4-Phosphoerythronate  (cytosol)

2. rxn47376_c
   NAD + 4-Phosphoerythronate ⇌ NADH + H+ + (2R)-2-hydroxy-3-oxo-4-(phosphonatooxy)butanoate  (cytosol)

3. rxn41039_c, EC 4.1.1.104
   H+ + (2R)-2-hydroxy-3-oxo-4-(phosphonatooxy)butanoate → CO2 + Glycerone-phosphate  (cytosol)